Alanine, aspartate and glutamate metabolism in Streptococcus mutans OMZ175
Subsystem of 857099.9 (emmamglass/PATHGENN), a genome-scale metabolic model of Streptococcus mutans OMZ175. It holds 17 reactions and 23 genes.
The model file names no subsystems; reactions are grouped by the subsystem or pathway that their identifiers have in BiGG, VMH, KEGG or MetaCyc, so a group may be only a fragment of its pathway.
Identifiers like smu:SMU_1831 are KEGG genes, often of other species, which seem to stand in for this genome's matching genes.

- L-Asparagine + H2O → L-Aspartate + NH3 in the cytosol. ASNN (EC 3.5.1.1, 3.5.1.38), encoded by smu:SMU_1831 or lec:LGMK_02530.
- L-Aspartate ⇌ Fumarate + NH3 in the cytosol. L-Aspartate ammonia-lyase (EC 3.5.1.38, 4.3.1.1), encoded by nev:NTE_00759.
- L-Argininosuccinate ⇌ L-Arginine + Fumarate in the cytosol. 2-(Nomega-L-arginino)succinate arginine-lyase (fumarate-forming) (EC 4.3.2.1), encoded by smu:SMU_335.
- ATP + L-Aspartate + Citrulline → PPi + AMP + 2 H+ + L-Argininosuccinate in the cytosol. ARGSS (EC 6.3.4.5), encoded by smc:SmuNN2025_1616.
- 2-Oxoglutarate + L-Aspartate ⇌ L-Glutamate + Oxaloacetate in the cytosol. 2-oxoglutarate-glutamate aminotransferase (EC 2.6.1.1), encoded by nid:NPIRD3C_1728.
- L-Alanine + 2-Oxoglutarate ⇌ Pyruvate + L-Glutamate in the cytosol. ALT (EC 2.6.1.2), encoded by lrn:CMV25_06685 or smut:SMUGS5_08205.
- NADP + 2 L-Glutamate ⇌ NADPH + 2-Oxoglutarate + L-Glutamine + H+ in the cytosol. GOGAT (EC 1.4.1.13), encoded by dori:FH5T_11755 or smu:SMU_366 or smu:SMU_365.
- H2O + NADP + L-Glutamate ⇌ NADPH + NH3 + 2-Oxoglutarate + H+ in the cytosol. Glutamate Dehydrogenase 2 (EC 1.4.1.3, 1.4.1.4), encoded by dori:FH5T_11755 or smu:SMU_366 or smu:SMU_913 or smu:SMU_365.
- 2-Oxoglutaramate + H2O ⇌ NH3 + 2-Oxoglutarate in the cytosol. 2-Oxoglutaramate amidohydrolase (EC 3.5.1.-, 3.5.1.111, 3.5.1.3), encoded by smj:SMULJ23_0240.
- H2O + L-Glutamine → NH3 + L-Glutamate in the cytosol. GLUN (EC 3.5.1.2, 3.5.1.38, 6.3.5.4), encoded by haxi:HAALTHF_04080n or smut:SMUGS5_03820 or pmo:Pmob_1700 or smu:SMU_859 or bvu:BVU_4041.
- ATP + NH3 + L-Glutamate → ADP + Phosphate + L-Glutamine + H+ in the cytosol. Glutamate-Ammonia Ligase (EC 6.3.1.2), encoded by smu:SMU_364.
- L-Glutamine + D-fructose-6-phosphate ⇌ L-Glutamate + D-Glucosamine phosphate in the cytosol. Glucosamine--Fructose-6-Phosphate Aminotransferase (Isomerizing) (EC 2.6.1.16), encoded by smc:SmuNN2025_0859.
- 2-Oxosuccinamate + H2O ⇌ NH3 + Oxaloacetate in the cytosol. 2-Oxosuccinamate amidohydrolase (EC 3.5.1.-, 3.5.1.3), encoded by smj:SMULJ23_0240.
- L-Aspartate ⇌ D-Aspartate in the cytosol. Aspartate Racemase (EC 5.1.1.13), encoded by smj:SMULJ23_0043.
- 4-Oxobutanoate + H2O + NADP ⇌ NADPH + Succinate + 2 H+ in the cytosol. Succinate-Semialdehyde Dehydrogenase (Nad(P)+) (EC 1.2.1.16, 1.2.1.79), encoded by smu:SMU_2127.
- H2O + NAD + 4-Oxobutanoate ⇌ NADH + Succinate + 2 H+ in the cytosol. Succinate-semialdehyde dehydrogenase (EC 1.2.1.16, 1.2.1.24), encoded by smu:SMU_2127.
- 2-Oxo acid + L-Asparagine ⇌ L-Amino acid + 2-Oxosuccinamate in the cytosol. L-Asparagine:2-oxo-acid aminotransferase (EC 2.6.1.14), encoded by smc:SmuNN2025_0748.

Genes: lrn:CMV25_06685, smut:SMUGS5_08205, smu:SMU_1831, lec:LGMK_02530, nev:NTE_00759, dori:FH5T_11755, smu:SMU_366, smu:SMU_365, smu:SMU_913, smu:SMU_364, haxi:HAALTHF_04080n, smut:SMUGS5_03820, pmo:Pmob_1700, smu:SMU_859, bvu:BVU_4041, smu:SMU_335, smu:SMU_2127, smc:SmuNN2025_1616, smj:SMULJ23_0240, smc:SmuNN2025_0859, nid:NPIRD3C_1728, smc:SmuNN2025_0748, smj:SMULJ23_0043